A KEGG organism pathway
Organism: Clostridium acetobutylicum DSM 1731 (Prokaryotes > Bacteria > Clostridia > Clostridium)
The steps and any description are KEGG's general ones. This genome's genes are matched to them by orthology.

[Genes]
tagO (SMB_G2911): undecaprenyl-phosphate [K02851; EC 2.7.8.33, 2.7.8.35]
algI (SMB_G1589): Closely alginate O-acetylation protein, algI [K19294]
cysE (SMB_G0701): Serine acetyltransferase [K00640; EC 2.3.1.30]
SMB_G3078: O-actetyl transferase related protein [K13663; EC 2.3.1.-]

The pathway described above: Exopolysaccharide biosynthesis - Clostridium acetobutylicum DSM 1731
KEGG pathway cae00543
Class: Metabolism > Glycan biosynthesis and metabolism
